Taurine and hypotaurine metabolism - Thermoanaerobacter sp. X513
KEGG pathway thx00430
Organism: Thermoanaerobacter sp. X513 (Prokaryotes > Bacteria > Clostridia > Thermoanaerobacter)
Genes are placed on KEGG's reference pathway by orthology. The organism may not use every step.
Class: Metabolism > Metabolism of other amino acids

Phosphate acetyltransferase-acetate kinase pathway, acetyl-CoA => acetate (module M00579, complete in this genome)
(1) Acetyl-CoA <=> Acetyl phosphate. Acetyl-CoA + Orthophosphate <=> CoA + Acetyl phosphate (R00230, EC 2.3.1.8). Catalysed by phosphate acetyltransferase: Thet_1168; putative phosphotransacetylase: Thet_0989.
(2) Acetyl phosphate <=> Acetate. ATP + Acetate <=> ADP + Acetyl phosphate (R00315, EC 2.7.2.1). Catalysed by acetate kinase: Thet_1169, Thet_1000.

Further reactions
L-Glutamate => 2-Oxoglutarate. L-Glutamate + NAD+ + H2O <=> 2-Oxoglutarate + Ammonia + NADH + H+ (R00243, EC 1.4.1.2). Catalysed by glutamate dehydrogenase: Thet_1311.
L-Alanine <=> Pyruvate. L-Alanine + NAD+ + H2O <=> Pyruvate + Ammonia + NADH + H+ (R00396, EC 1.4.1.1). Catalysed by alanine dehydrogenase: Thet_0139.

Modules complete in this genome
Phosphate acetyltransferase-acetate kinase pathway, acetyl-CoA => acetate (M00579)
